Cardiolipin Biosynthesis CL(i-14:0/18:2(9Z,11Z)/25:0/25:0) (PW244055)

Organism: Homo sapiens
Category: Metabolic

Description
Cardiolipin (CL) is an important component of the inner mitochondrial membrane where it constitutes about 20% of the total lipid composition. It is essential for the optimal function of numerous enzymes that are involved in mitochondrial energy metabolism (Wikipedia). Cardiolipin biosynthesis occurs mainly in the mitochondria, but there also exists an alternative synthesis route for CDP-diacylglycerol that takes place in the endoplasmic reticulum. This second route may supplement this pathway. All membrane-localized enzymes are coloured dark green in the image. First, dihydroxyacetone phosphate (or glycerone phosphate) from glycolysis is used by the cytosolic enzyme glycerol-3-phosphate dehydrogenase [NAD(+)] to synthesize sn-glycerol 3-phosphate. Second, the mitochondrial outer membrane enzyme glycerol-3-phosphate acyltransferase esterifies an acyl-group to the sn-1 position of sn-glycerol 3-phosphate to form 1-acyl-sn-glycerol 3-phosphate (lysophosphatidic acid or LPA). Third, the enzyme 1-acyl-sn-glycerol-3-phosphate acyltransferase converts LPA into phosphatidic acid (PA or 1,2-diacyl-sn-glycerol 3-phosphate) by esterifying an acyl-group to the sn-2 position of the glycerol backbone. PA is then transferred to the inner mitochondrial membrane to continue cardiolipin synthesis. Fourth, magnesium-dependent phosphatidate cytidylyltransferase catalyzes the conversion of PA into CDP-diacylglycerol. Fifth, CDP-diacylglycerol--glycerol-3-phosphate 3-phosphatidyltransferase synthesizes phosphatidylglycerophosphate (PGP). Sixth, phosphatidylglycerophosphatase and protein-tyrosine phosphatase dephosphorylates PGP to form phosphatidylglycerol (PG). Last, cardiolipin synthase catalyzes the synthesis of cardiolipin by transferring a phosphatidyl group from a second CDP-diacylglycerol to PG. It requires a divalent metal cation cofactor.

Reactions among these elements
1. Dihydroxyacetone phosphate + NADH => Glycerol 3-phosphate + NAD; catalysed by Glycerol-3-phosphate dehydrogenase [NAD(+)], cytoplasmic (GPD1)
2. Isotetradecanoyl-CoA + Glycerol 3-phosphate => Coenzyme A + LysoPA(i-14:0/0:0); catalysed by Glycerol-3-phosphate acyltransferase (GPAM)

Proteins
Glycerol-3-phosphate dehydrogenase [NAD(+)], cytoplasmic (GPD1, P21695); 1-Acyl-sn-glycerol-3-phosphate acyltransferase epsilon (AGPAT5, Q9NUQ2); Phosphatidate cytidylyltransferase 2 (CDS2, O95674); CDP-diacylglycerol--glycerol-3-phosphate 3-phosphatidyltransferase, mitochondrial (PGS1, Q32NB8); Phosphatidylglycerophosphatase and protein-tyrosine phosphatase 1 (PTPMT1, Q8WUK0); Cardiolipin synthase (CRLS1, Q9UJA2); Glycerol-3-phosphate acyltransferase

Genes in the diagram
GPAM

Metabolites
(9Z,11Z)-Octadecadienoyl-CoA; CDP-DG(25:0/25:0); CDP-DG(i-14:0/18:2(9Z,11Z)); Coenzyme A; Cytidine monophosphate; Cytidine triphosphate; Dihydroxyacetone phosphate; Glycerol 3-phosphate; Hydrogen Ion; Isotetradecanoyl-CoA; LysoPA(i-14:0/0:0); NAD; NADH; PG(16:0/16:0); Phosphate; Pyrophosphate; Water

References
PMID 16678169, PMID 21173190, PMID 22409430, PMID 16460752